AGORA2 Gordonia terrae C 6, a genome-scale metabolic model of Gordonia terrae C 6: subsystems with one or two reactions
Reactions are grouped by the subsystem they have in other AGORA2 strains.

Polycyclic aromatic hydrocarbon degradation
- 1-Hydroxy-2-naphthoate + 2 H+ + NADH + O2 => 1,2-Naphthalenediol + CO2 + H2O + NAD+ in the cytoplasm. Salicylate hydroxylase (EC 1.14.13.1), encoded by g.31992.CDS.804.
- H+ + NADH + O2 + Salicylic acid, o-Hydroxybenzoic acid => Catechol + CO2 + H2O + NAD+ in the cytoplasm. salicylate,NADH:oxygen oxidoreductase (1-hydroxylating, decarboxylating) (EC 1.14.13.1), encoded by g.31992.CDS.804.

Aminobenzoate degradation
- 4-hydroxybenzoate + H+ <=> CO2 + Phenol in the cytoplasm. 4 hydroxybenzoate carboxy lyase phenol forming, encoded by g.31992.CDS.2165.
- Benzamide + H2O => benzoate + Ammonium in the cytoplasm. Acylamide aminohydrolase (EC 3.5.1.4), encoded by g.31992.CDS.2735 or g.31992.CDS.2683.

Oxidative phosphorylation
- 4 H+ [cytoplasm] + 0.5 O2 [cytoplasm] + Ubiquinol-8 [cytoplasm] => H2O [cytoplasm] + 4 H+ [extracellular] + Ubiquinone-8 [cytoplasm]. Cytochrome Cbb3 oxidase (Ubiquinol) (EC 1.10.3.10), encoded by 1316928.3.3249_5.peg or 1316928.3.3250_8.peg or 1316928.3.3255_7.peg or 1316928.3.912_6.peg.
- H2O + Diphosphate => H+ + 2 phosphate in the cytoplasm. Inorganic Diphosphatase (EC 3.6.1.1), encoded by g.31992.CDS.525 or g.31992.CDS.190.

Drug metabolism
- Gemcitabine + H2O + H+ => 2,2-Difluorodeoxyuridine + Ammonium in the cytoplasm. Cytidine Deaminase (Gemcitabine), encoded by 1316928.3.1469.peg.
- 5-Fluorocytosine + H2O + H+ => 5-Fluorouracil + Ammonium in the cytoplasm. Cytosine Deaminase (5-Fluorocytosine), encoded by 1316928.3.2357.peg.

tRNA Charging
- L-Glutamyl-tRNA(Glu) + H+ + NADPH => L-Glutamate 1-semialdehyde + NADP+ + tRNA (Glu) in the cytoplasm. glutamyl-tRNA reductase (EC 1.2.1.70), encoded by g.31992.CDS.1774.
- ATP + L-glutamate + tRNA (Glu) => AMP + L-Glutamyl-tRNA(Glu) + Diphosphate in the cytoplasm. Glutamyl-tRNA synthetase (EC 6.1.1.17), encoded by g.31992.CDS.687.

Tetrahydrobiopterin metabolism
- GTP + H2O => 7,8-dihydroneopterin 3-triphosphate(4-) + Formate + H+ in the cytoplasm. GTP Cyclohydrolase I (EC 3.5.4.16), encoded by 1316928.3.214_1.peg.
- 4a-hydroxytetrahydrobiopterin => 6,7-dihydrobiopterin + H2O in the cytoplasm. Tetrahydrobiopterin-4A-Carbinolamine Dehydratase, encoded by g.31992.CDS.3866.

Miscellaneous
- CO2 + H2O <=> H+ + Bicarbonate in the cytoplasm. Carboxylic Acid Dissociation (EC 4.2.1.1), encoded by g.31992.CDS.2017 or g.31992.CDS.968 or g.31992.CDS.494 or g.31992.CDS.1688.
- Hydrogen peroxide + methanol => formaldehyde + 2 H2O in the cytoplasm. Peroxidase (Multiple Substrates) (EC 1.11.1.21, 1.11.1.6, 1.11.1.7), encoded by g.31992.CDS.2596 or g.31992.CDS.4380 or g.31992.CDS.4280 or g.31992.CDS.2596 or g.31992.CDS.4280.

Biosynthesis of siderophore group nonribosomal peptides
- H2O + Isochorismate => 2,3-Dihydro-2,3-dihydroxybenzoate + Pyruvate in the cytoplasm. isochorismatase (EC 3.3.2.1), encoded by g.31992.CDS.531 or g.31992.CDS.4548 or g.31992.CDS.2254.

Plant polysaccharide degradation
- 29 H2O + Chicory inulin => 29 D-Fructose + D-glucose in the cytoplasm. Inulin degradation by beta-2->1-fructanase, no gene assigned.

Squalene and cholesterol synthesis
- Isopentenyl diphosphate <=> Dimethylallyl diphosphate in the cytoplasm. Isopentenyl-Diphosphate D-Isomerase (EC 5.3.3.2), encoded by g.31992.CDS.2397.
- ATP + (R)-mevalonate => (R)-5-phosphonatomevalonate(3-) + ADP + H+ in the cytoplasm. Mevalonate Kinase (ATP) Cytosol, encoded by g.31992.CDS.4134.

Lipopolysaccharide biosynthesis
- CTP + 3-Deoxy-D-manno-2-octulosonate => CMP-3-deoxy-D-manno-octulosonate + Diphosphate in the cytoplasm. 3-deoxy-manno-octulosonate cytidylyltransferase (EC 2.7.7.38), encoded by g.31992.CDS.1348.
- dTDP-4-dehydro-6-deoxy-L-mannose(2-) + H+ + NADPH <=> dTDP-L-rhamnose + NADP+ in the cytoplasm. dTDP-4-dehydrorhamnose reductase, reversible (EC 1.1.1.133), encoded by g.31992.CDS.2511 or g.31992.CDS.2511.

O-glycan degradation
- GT1b + H2O => N-acetylneuraminate + GD1b in the cytoplasm. Sialidase, Cytosol (Neu2), encoded by g.31992.CDS.2008.

Vitamin A metabolism
- NAD+ + All-trans-Retinol <=> H+ + NADH + All-trans-Retinal in the cytoplasm. Retinol Dehydrogenase (All-Trans) (EC 1.1.1.1, 1.1.1.105), encoded by g.31992.CDS.532 or g.31992.CDS.22 or g.31992.CDS.2496 or g.31992.CDS.2205 or g.31992.CDS.2698 or g.31992.CDS.2436 or g.31992.CDS.2886 or g.31992.CDS.509 or g.31992.CDS.4600.

Bile acid synthesis
- choloyl-CoA(4-) + H2O => Cholate + CoA + H+ in the cytoplasm. Palmitoyl Coenzyme A Hydrolase, encoded by g.31992.CDS.3397 or g.31992.CDS.2145.
- NAD+ + 5beta-cholestane-3alpha,7alpha,26-triol <=> H+ + NADH + 3alpha,7alpha-dihydroxy-5beta-cholestan-26-al in the cytoplasm. Alcohol Dehydrogenase Bile Acid Biosynthesis, encoded by g.31992.CDS.2886 or g.31992.CDS.2436 or g.31992.CDS.509 or g.31992.CDS.4600 or g.31992.CDS.532 or g.31992.CDS.22 or g.31992.CDS.2205 or g.31992.CDS.2496 or g.31992.CDS.2698.

Selenoamino acid metabolism
- H2O + Se-Adenosylselenohomocysteine => Adenosine + Selenohomocysteine in the cytoplasm. Se-Adenosylselenohomocysteine Hydrolase (EC 3.3.1.1), encoded by g.31992.CDS.2254 or g.31992.CDS.4548 or g.31992.CDS.531.
- Selenohomocysteine + L-serine => H2O + Selenocystathionine in the cytoplasm. Selanocystathionine Beta-Synthase (EC 4.2.1.22), encoded by g.31992.CDS.1445.

Others
- H2O + Peptide-L-methionine + Oxidized thioredoxin <=> Peptide-L-methionine (R)-S-oxide + Reduced thioredoxin in the cytoplasm. Peptide-methionine thioredoxin-disulfide S-oxidoreductase, encoded by g.31992.CDS.2234 or g.31992.CDS.40.

CoA catabolism
- N-[(R)-pantothenoyl]-L-cysteinate + ATP <=> N-((R)-4-Phosphopantothenoyl)-L-cysteine + ADP + H+ in the cytoplasm. ATP:Pantothenate 4-Phosphotransferase (EC 2.7.1.33), encoded by g.31992.CDS.1002.